Model Exported from COBRA Toolbox (hongzhonglu/yeast_GEM_multi_omics_analysis), a genome-scale metabolic model of Saccharomyces cerevisiae S288C: subsystems with one or two reactions

Biotin metabolism
- H+ + L-alanine + pimeloyl-CoA -> 8-amino-7-oxononanoate + CO2 + CoA in the cytoplasm. 8-amino-7-oxononanoate synthase, no gene assigned. model.S(601,77) curated (PR #222)

Fatty acid degradation
- 2 acetyl-CoA <-> acetoacetyl-CoA + CoA in the cytoplasm. acetyl-CoA C-acetyltransferase, encoded by ERG10 [YPL028W].
- 2 acetyl-CoA <-> acetoacetyl-CoA + CoA in the cytoplasm. acetyl-CoA C-acetyltransferase, encoded by ERG10 [YPL028W].

Glycosylphosphatidylinositol (gpi)-anchor biosynthesis
- 6-O-[alpha-D-mannosyl-(1->4)-alpha-D-glucosaminyl]-O-acyl-1-phosphatidyl-1D-myo-inositol + phosphatidylethanolamine backbone <-> 6-O-{2-O-[(2-aminoethyl)phosphoryl]-alpha-D-mannosyl-(1->4)-alpha-D-glucosaminyl}-O-acyl-1-phosphatidyl-1D-myo-inositol in the cytoplasm. GPI-anchor assembly, step 6, encoded by MCD4 [YKL165C].

C5-branched dibasic acid metabolism
- cis-aconitate <-> trans-aconitate in the cytoplasm. spontaneous cis-aconitate(3-) to trans-aconitate, no gene assigned.
- cis-aconitate <-> trans-aconitate in the cytoplasm. spontaneous cis-aconitate(3-) to trans-aconitate, no gene assigned.

Propanoate metabolism
- dihydroxyacetone phosphate -> methylglyoxal + phosphate in the cytoplasm. methylglyoxal synthase, no gene assigned.

Superoxide metabolism
- 2 H+ + 2 superoxide -> hydrogen peroxide + oxygen in the cytoplasm. superoxide:superoxide oxidoreductase, encoded by SOD2 [YHR008C]. added after new annotation (PR #142) | rxnDirection curated (PR #227)
- 2 H+ + 2 superoxide -> hydrogen peroxide + oxygen in the cytoplasm. superoxide:superoxide oxidoreductase, encoded by SOD1 [YJR104C]. added after new annotation (PR #142) | rxnDirection curated (PR #227)

Transport [m, v]
- Zn(2+) (s_4026) <-> Zn(2+) (s_4027) in the cytoplasm. Zinc transporter YKE4, encoded by ZRC1 [YMR243C] or COT1 [YOR316C]. added after new annotation (PR #142)

Peptidyl-diphthamide biosynthetic process
- ammonium + ATP + Peptide diphthine -> AMP + diphosphate + H+ + Peptide diphthamide in the cytoplasm. diphthine:ammonia ligase (AMP-forming), encoded by DPH6 [YLR143W]. added after new annotation (PR #142)

Lipoic acid metabolism
- 2 S-adenosyl-L-methionine + Protein N6-(octanoyl)lysine + 2 Sulfur donor <-> 2 L-methionine + Protein N6-(lipoyl)lysine + 2 5'-Deoxyadenosine in the cytoplasm. protein N6-(octanoyl)lysine:sulfur sulfurtransferase, encoded by LIP5 [YOR196C]. added after new annotation (PR #142)
- octanoyl-ACP + 2 S-adenosyl-L-methionine + 2 Sulfur donor <-> 2 L-methionine + Lipoyl-[acp] + 2 5'-Deoxyadenosine in the cytoplasm. octanoyl-[acp]:sulfur sulfurtransferase, encoded by LIP5 [YOR196C]. added after new annotation (PR #142)

Taurine and hypotaurine metabolism
- H2O + cysteamine S-phosphate -> phosphate + cysteamine in the cytoplasm. alkaline phosphatase, no gene assigned.
- oxygen + cysteamine -> H+ + hypotaurine in the cytoplasm. Cysteamine:oxygen oxidoreductase, no gene assigned.